AGORA2 Salmonella enterica subsp enterica serovar Typhimurium str STm10: Xenobiotics metabolism
Organism: Salmonella enterica subsp enterica serovar Typhimurium str STm10
47 reactions and 40 genes.

reaction | equation | compartment | EC | gene rule | PMID
APOR: alcophosphamide:NAD+ oxidoreductase | Aldophosphamide + proton + Nicotinamide adenine dinucleotide - reduced <-> Alcophosphamide + Nicotinamide adenine dinucleotide | cytosol | - | B578_RS45315 or WP_000864924.1 or WP_000152563.1 or B578_RS46195 or B578_RS33475 or WP_001058724.1 | -
CBZALDDH: 2-carboxybenzaldehyde dehydrogenase | Water + Nicotinamide adenine dinucleotide + o-Formylbenzoic acid <-> 2 proton + Nicotinamide adenine dinucleotide - reduced + Phthalate | cytosol | - | B578_RS44425 or WP_000799940.1 or WP_001289141.1 | -
HOHDNTH: 2-Hydroxy-6-oxo-6-(2-carboxyphenyl)-hexa-2,4-dienoate hydrolase | 2-Hydroxy-6-oxo-6-(2-carboxyphenyl)-hexa-2,4-dienoate + Water <-> proton + 2-Oxopent-4-enoate + Phthalate | cytosol | - | B578_RS35960 or WP_001098914.1 | -
HOAPHDBH: 2-Hydroxy-6-oxo-(2-aminophenyl)-hexa-2,4-dienoate benzoylhydrolase | 2-Hydroxy-6-oxo-(2-aminophenyl)-hexa-2,4-dienoate + Water <-> anthranilate + proton + 2-Oxopent-4-enoate | cytosol | - | B578_RS35960 or WP_001098914.1 | -
HOODAH: 2-Hydroxy-6-oxo-octa-2,4-dienoate acylhydrolase | 2-Hydroxy-6-oxo-octa-2,4-dienoate + Water <-> proton + 2-Oxopent-4-enoate + Propionate | cytosol | - | B578_RS35960 or WP_001098914.1 | -
CDHOFAL: 2-chloro-2,5-dihydro-5-oxofuran-2-acetate lyase | proton + 2,3,5-Trichloro-cis,cis-muconate <-> Hydrochloric Acid + 2,5-Dichloro-carboxymethylenebut-2-en-4-olide | cytosol | - | WP_001129708.1 | -
CLMCI: 3-Chloro-cis,cis-muconate cycloisomerisation | 3-Chloro-cis,cis-muconate + proton <-> Hydrochloric Acid + 4-Carboxymethylenebut-2-en-4-olide | cytosol | - | WP_001129708.1 | -
DCMS: 2,5-Dichloro-cis,cis-muconate synthase | Hydrochloric Acid + trans-2-Chlorodienelactone <-> 2,5-Dichloro-cis,cis-muconate + proton | cytosol | - | WP_001129708.1 | -
DCMTHCL: Dichloromethane chloride-lyase (chloride-hydrolysing) | Dichloromethane + Water <-> 2 Hydrochloric Acid + formaldehyde | cytosol | - | WP_000281718.1 or B578_RS28445 or B578_RS41850 | -
FALDOR: formaldehyde:NAD+ oxidoreductase (mycothiol-formylating) | formaldehyde + Mycothiol + Nicotinamide adenine dinucleotide <-> proton + Nicotinamide adenine dinucleotide - reduced + S-Formylmycothiol | cytosol | - | B578_RS44425 or WP_001289141.1 or WP_000799940.1 | -
CHDAH: cyclohexane-1,2-dione acylhydrolase (decyclizing) | 6-Oxohexanoate + proton <-> Cyclohexan-1,2-dione + Water | cytosol | - | B578_RS35245 | -
CHNZALDL: Cyanohydrin benzaldehyde-lyase | Cyanohydrin <-> hydrogen cyanide + Ketone | cytosol | - | WP_001186146.1 | -
CLCMBCT: cis-2-Chloro-4-carboxymethylenebut-2-en-1,4-olide cis-trans-isomerase | cis-2-Chlorodienelactone <-> trans-2-Chlorodienelactone | cytosol | - | B578_RS35250 | -
CLPOR: cis-3-Chloro-2-propene-1-ol:NAD+ oxidoreductase | cis-3-Chloro-2-propene-1-ol + Nicotinamide adenine dinucleotide <-> cis-3-Chloroallyl aldehyde + proton + Nicotinamide adenine dinucleotide - reduced | cytosol | - | WP_000864924.1 or B578_RS45315 or B578_RS46195 or WP_000152563.1 or B578_RS33475 or WP_001058724.1 | -
CSPRNAH: Cephalosporin-C acetylhdrolase | Cephalosporin C + Water <-> Acetate + Deacetylcephalosporin C + proton | cytosol | - | WP_000213959.1 | -
DAGCL: 2,2-Dialkylglycine carboxylyase(amino-transferring) | 2,2-Dialkylglycine + 2 proton + Pyruvate <-> L-alanine + Carbon dioxide + Dialkyl ketone | cytosol | - | WP_000780210.1 | -
DCAMT: Malonyl-CoA:3,4-dichloroaniline N-malonyltransferase | 3,4-Dichloroaniline + Malonyl-CoA <-> N-(3,4-Dichlorophenyl)-malonamate + Coenzyme A | cytosol | - | B578_RS45390 or WP_000200329.1 | -
DHFUAH: 5,6-dihydro-5-fluorouracil amidohydrolase | 5,6-Dihydro-5-fluorouracil + Water <-> alpha-Fluoro-beta-ureidopropionic acid + proton | cytosol | - | B578_RS29580 | -
DOFCAH: 5-deoxy-5-fluorocytidine aminohydrolase | 5-Deoxy-5-fluorocytidine + Water + proton <-> 5-Deoxy-5-fluorouridine + Ammonium | cytosol | - | B578_RS37705 | -
FASPIH: N-Formimino-L-aspartate iminohydrolase | Water + N-Formimino-L-aspartate <-> N-Formyl-L-aspartate + Ammonium | cytosol | - | B578_RS37630 | -
FDOUPT: ATP:5-fluorodeoxyuridine 5-phosphotransferase | 5-Fluorodeoxyuridine + ATP <-> 5-Fluorodeoxyuridine monophosphate + ADP | cytosol | - | WP_001173663.1 | -
FMLL: 5-fluoromuconolactone lyase (decyclizing) | 2-Fluoro-cis,cis-muconate + proton <-> 5-Fluoromuconolactone | cytosol | - | WP_001129708.1 | -
FUDNPT: ATP:5-fluorouridine 5-phosphotransferase | 5-Fluorouridine + ATP <-> 5-Fluorouridine monophosphate + ADP | cytosol | - | WP_000806780.1 or B578_RS48785 | -
FUMNPRT: 5-fluorouridine monophosphate:diphosphate phospho-alpha-D-ribosyl-transferase | 5-Fluorouracil + proton + 5-Phospho-alpha-D-ribose 1-diphosphate <-> 5-Fluorouridine monophosphate + Diphosphate | cytosol | - | B578_RS50350 or WP_000334204.1 | -
GEMPPT: ATP:guanidinoethyyl-methyl-phosphate phosphotransferase | ATP + Guanidinoethyl methyl phosphate <-> ADP + proton + N-Phosphoguanidinoethyl methyl phosphate | cytosol | - | WP_000529555.1 or B578_RS29690 | -
HMR_7038: Trichloroethanol:NAD+ Oxidoreductase | Chloral Hydrate + proton + Nicotinamide adenine dinucleotide - reduced -> Trichloroethanol + Water + Nicotinamide adenine dinucleotide | cytosol | 1.1.1.1 | B578_RS45315 or WP_000864924.1 or WP_000152563.1 or B578_RS46195 or B578_RS33475 or WP_001058724.1 | -
HMSALDOR: 4-Hydroxymethylsalicylaldehyde: NAD+ Oxidoreductase | 2-Hydroxy-4-hydroxymethyl-benzaldehyde + Water + Nicotinamide adenine dinucleotide <-> 4-Hydroxymethylsalicylate + 2 proton + Nicotinamide adenine dinucleotide - reduced | cytosol | - | WP_000799940.1 or WP_001289141.1 or B578_RS44425 | -
HNALDOR: 1-Hydroxy-2-naphthaldehyde: NAD+ Oxidoreductase | 1-Hydroxy-2-naphthaldehyde + Water + Nicotinamide adenine dinucleotide <-> 1-Hydroxy-2-naphthoate + 2 proton + Nicotinamide adenine dinucleotide - reduced | cytosol | - | B578_RS44425 or WP_000799940.1 or WP_001289141.1 | -
HOCHCCOAH: 2-hydroxy-6-oxocyclohexane-1-carbonyl-CoA hydrolase (decyclizing) | 6-Oxo-2-hydroxycyclohexane-1-carboxyl-CoA + Water <-> 3-Hydroxypimelyl-CoA + proton | cytosol | - | WP_000425488.1 or B578_RS0226665 | -
OCHCCOAH: 6-oxocyclohex-1-ene-1-carbonyl-CoA hydrolase (decyclizing) | 6-Ketoxycyclohex-1-ene-1-carboxyl-CoA + 2 Water <-> 3-Hydroxypimelyl-CoA + proton | cytosol | - | B578_RS35960 or WP_001098914.1 | -
HPTHOOR: 4-hydroxy-5-phenyltetrahydro-1,3-oxazin-2-one:NAD+ oxidoreductase | 4-Hydroxy-5-phenyltetrahydro-1,3-oxazin-2-one + Nicotinamide adenine dinucleotide <-> 5-Phenyl-1,3-oxazinane-2,4-dione + proton + Nicotinamide adenine dinucleotide - reduced | cytosol | - | WP_000152563.1 or B578_RS46195 or B578_RS45315 or WP_000864924.1 or WP_001058724.1 or B578_RS33475 | -
IPBET: 3-Isopropylbut-3-enoyl-CoA thioesterase | 3-Isopropylbut-3-enoyl-CoA + Water <-> 3-Isopropylbut-3-enoic acid + Coenzyme A + 2 proton | cytosol | - | WP_000425488.1 or B578_RS0226665 | -
IPOCHCCOAH: 4-Isopropenyl-2-oxy-cyclohexanecarboxyl-CoA Hydrolase | 4-Isopropenyl-2-ketocyclohexane-1-carboxyl-CoA + Water <-> 3-Isopropenylpimelyl-CoA + proton | cytosol | - | WP_001098914.1 or B578_RS35960 | -
KCHCCOAH: 2-Ketocyclohexane-1-carboxyl-CoA Hydrolase | 2-Oxocyclohexane-1-carbonyl-CoA + Water <-> 2 proton + Pimeloyl-CoA | cytosol | - | B578_RS0226665 or WP_000425488.1 | -
MDOCPPT: ATP:5-methyldeoxycytidine-5-phosphate phosphotransferase | ATP + Deoxy-5-methylcytidylate <-> 5-Methyldeoxycytidine diphosphate + ADP | cytosol | - | WP_000224567.1 | -
MSALDOR: 3-Methylsalicylaldehyde: NAD+ Oxidoreductase | Water + 2-Hydroxy-3-methylbenzaldehyde + Nicotinamide adenine dinucleotide <-> 3-Methylsalicylate + 2 proton + Nicotinamide adenine dinucleotide - reduced | cytosol | - | WP_001289141.1 or WP_000799940.1 or B578_RS44425 | -
NPTHALDOR: 1-Naphthaldehyde: NAD+ Oxidoreductase | 1-Naphthaldehyde + Water + Nicotinamide adenine dinucleotide <-> alpha-Naphthoic acid + 2 proton + Nicotinamide adenine dinucleotide - reduced | cytosol | - | WP_000799940.1 or WP_001289141.1 or B578_RS44425 | -
NPTHLTOR: 2-Naphthaldehyde: NAD+ Oxidoreductase | 2-Naphthaldehyde + Water + Nicotinamide adenine dinucleotide <-> beta-Naphthoic acid + 2 proton + Nicotinamide adenine dinucleotide - reduced | cytosol | - | B578_RS44425 or WP_001289141.1 or WP_000799940.1 | -
OHTCOTH: 6-Oxo-2-hydroxy-7-(4-chlorophenyl)-3,8,8-trichloroocta-2E,4E,7E-trienoate hydrolase | 6-Oxo-2-hydroxy-7-(4-chlorophenyl)-3,8,8-trichloroocta-2E,4E,7E- trienoate + Water <-> 2-(4-Chlorophenyl)-3,3-dichloropropenoate + proton + 2-Hydroxy-3-chloropenta-2,4-dienoate | cytosol | - | WP_001098914.1 or B578_RS35960 | -
PCNH: Penicillin hydrolase | Water + Penicillin <-> proton + Penicilloic acid | cytosol | - | B578_RS29580 | -
PNCLNH: Penicillin G Hydrolase | Water + Penicillin G -> Benzylpenicilloic acid + proton | cytosol | - | B578_RS29580 | -
POXNH: Paraoxon Hydrolase | Water + Paraoxon <-> 4-nitrophenolate + Diethylphosphoric acid + proton | cytosol | - | B578_RS37165 or WP_001738048.1 | -
PTHNH: Parathion Hydrolase | Water + Parathion <-> 4-nitrophenolate + Diethylthiophosphoric acid + proton | cytosol | - | WP_001738048.1 or B578_RS37165 | -
PPDMCOR: 2-phenyl-1,3-propanediol monocarbamate:NAD+ oxidoreductase | 2-Phenyl-1,3-propanediol monocarbamate + Nicotinamide adenine dinucleotide <-> 3-Carbamoyl-2-phenylpropionaldehyde + proton + Nicotinamide adenine dinucleotide - reduced | cytosol | - | WP_000152563.1 or B578_RS46195 or WP_000864924.1 or B578_RS45315 or WP_001058724.1 or B578_RS33475 | -
TCLPOR: trans-3-Chloro-2-propene-1-ol:NAD+ oxidoreductase | Nicotinamide adenine dinucleotide + trans-3-Chloro-2-propene-1-ol <-> proton + Nicotinamide adenine dinucleotide - reduced + trans-3-Chloroallyl aldehyde | cytosol | - | B578_RS45315 or WP_000864924.1 or B578_RS46195 or WP_000152563.1 or B578_RS33475 or WP_001058724.1 | -
TIMNPOR: 6-thioinosine 5-monophosphate:NAD+ oxidoreductase | 6-Thioinosine 5-monophosphate + Water + Nicotinamide adenine dinucleotide <-> 6-Thioxanthine 5-monophosphate + proton + Nicotinamide adenine dinucleotide - reduced | cytosol | - | WP_000944174.1 | -
VMCNPT: ATP:viomycin O-phosphotransferase | ATP + Viomycin <-> ADP + proton + O-Phosphoviomycin | cytosol | - | B578_RS29195 or WP_000002902.1 | -